Corynebacterium glutamicum ATCC 13032_GCF_000011325.1.seed (wupeng1998/PEAR): Carotenoid biosynthesis
Organism: Corynebacterium glutamicum ATCC 13032
3 reactions and 2 genes.
The model file names no subsystems; reactions are grouped by the subsystem or pathway that their identifiers have in BiGG, VMH, KEGG or MetaCyc, so a group may be only a fragment of its pathway.

- 2 Geranylgeranyl diphosphate => PPi + H+ + Prephytoene diphosphate in the cytosol. Geranylgeranyl-diphosphate:geranylgeranyl-diphosphate geranylgeranyltransferase (EC 2.5.1.32, 2.5.1.99), encoded by CGL_RS12045 or CGL_RS03130.
- Prephytoene diphosphate => PPi + H+ + 15-cis-Phytoene in the cytosol. prephytoene diphosphate:geranylgeranyl-diphosphate geranylgeranyltransferase (EC 2.5.1.32), encoded by CGL_RS12045 or CGL_RS03130.
- Prephytoene diphosphate => PPi + H+ + Phytoene in the cytosol. prephytoene diphosphate:geranylgeranyl-diphosphate geranylgeranyltransferase (EC 2.5.1.32), encoded by CGL_RS12045 or CGL_RS03130.